Peptidoglycan biosynthesis in Chlamydia trachomatis L1/440/LN
Subsystem of Path2Models BMID000000142714, a genome-scale metabolic model of Chlamydia trachomatis L1/440/LN. It holds 13 reactions and 15 genes.
The model assigns no subsystems; reactions are grouped by the KEGG pathway of their KEGG reaction, so a group may be only a fragment of its pathway. Arrows are two-way because the pipeline did not curate directions.

1. UDP-N-acetylmuramoyl-L-alanyl-D-glutamyl-meso-2,6-diaminoheptanedioate:D-alanyl-D-alanine ligase(ADP-forming), EC 6.3.2.10, 6.3.2.15
   H(+) + UDP-N-acetylmuramoyl-L-alanyl-D-glutamyl-6-carboxy-L-lysyl-D-alanyl-D-alanine + ADP + phosphate <=> UDP-N-acetylmuramoyl-L-alanyl-D-gamma-glutamyl-meso-2,6-diaminoheptanedioate(4-) + ATP + D-alanyl-D-alanine  (intracellular)
   Genes: L1440_00808 or MetaCyc_GJU4_805_MONOMER

2. UDP-N-acetylmuramoyl-L-alanyl-D-glutamyl-L-lysine:alanyl-D-alanine ligase (ADP-forming), EC 6.3.2.10
   H(+) + ADP + UDP-N-acetyl-alpha-D-muramoyl-L-alanyl-gamma-D-glutamyl-L-lysyl-D-alanyl-D-alanine + phosphate <=> ATP + D-alanyl-D-alanine + UDP-N-acetylmuramoyl-L-alanyl-D-gamma-glutamyl-L-lysine(3-)  (intracellular)
   Genes: L1440_00808

3. D-alanine:D-alanine ligase (ADP-forming), EC 6.3.2.4
   H(+) + D-alanyl-D-alanine + ADP + phosphate <=> 2 D-alanine zwitterion + ATP  (intracellular)
   Genes: MetaCyc_GJU4_811_MONOMER

4. UDP-N-acetylmuramoyl-L-alanyl-D-glutamate:(L)-meso-2,6-diaminoheptanedioate gamma-ligase (ADP-forming), EC 6.3.2.13
   H(+) + UDP-N-acetylmuramoyl-L-alanyl-D-gamma-glutamyl-meso-2,6-diaminoheptanedioate(4-) + ADP + phosphate <=> ATP + meso-2,6-diaminopimelic acid dizwitterion + UDP-N-acetylmuramoyl-L-alanyl-D-glutamate(4-)  (intracellular)
   Genes: L1440_00276 or MetaCyc_GJU4_283_MONOMER

5. UDP-N-acetylmuramoyl-L-alanine:D-glutamate ligase(ADP-forming), EC 6.3.2.9
   H(+) + ADP + phosphate + UDP-N-acetylmuramoyl-L-alanyl-D-glutamate(4-) <=> UDP-N-acetylmuramoyl-L-alaninate(3-) + ATP + D-glutamate  (intracellular)
   Genes: L1440_00810 or MetaCyc_GJU4_807_MONOMER

6. UDP-N-acetylmuramate:L-alanine ligase (ADP-forming), EC 6.3.2.8
   H(+) + UDP-N-acetylmuramoyl-L-alaninate(3-) + ADP + phosphate <=> ATP + L-alanine zwitterion + UDP-N-acetyl-alpha-D-muramate  (intracellular)
   Genes: MetaCyc_GJU4_811_MONOMER

7. UDP-N-acetylmuramate:NADP+ oxidoreductase, EC 1.1.1.158
   H(+) + NADH(2-) + UDP-N-acetyl-3-O-(1-carboxylatovinyl)-alpha-D-glucosamine <=> UDP-N-acetyl-alpha-D-muramate + NAD(+)  (intracellular)
   Genes: L1440_00887

8. UDP-N-acetylmuramate:NADP+ oxidoreductase, EC 1.1.1.158
   H(+) + UDP-N-acetyl-3-O-(1-carboxylatovinyl)-alpha-D-glucosamine + NADPH <=> NADP(+) + UDP-N-acetyl-alpha-D-muramate  (intracellular)
   Genes: L1440_00887 or MetaCyc_GJU4_885_MONOMER

9. UDP-N-acetyl-D-glucosamine:N-acetyl-alpha-D-muramyl(oyl-L-Ala-gamma-D-Glu-L-Lys-D-Ala-D-Ala)-diphosphoundecaprenol 4-beta-N-acetylglucosaminlytransferase, EC 2.4.1.227
   H(+) + undecaprenyldiphosphonato-N-acetyl-(N-acetylglucosaminyl)muramoyl-L-alanyl-gamma-D-glutamyl-L-lysyl-D-alanyl-D-alanine + UDP <=> undecaprenyldiphosphonato-N-acetylmuramoyl-L-alanyl-D-gamma-glutamyl-L-lysyl-D-alanyl-D-alanine + UDP-N-acetyl-alpha-D-glucosamine(2-)  (intracellular)
   Genes: L1440_00813 or MetaCyc_GJU4_810_MONOMER

10. UDPMurAc(oyl-L-Ala-D-gamma-Glu-L-Lys-D-Ala-D-Ala):undecaprenyl-phosphate phospho-N-acetylmuramoyl-pentapeptide-transferase, EC 2.7.8.13
   undecaprenyldiphosphonato-N-acetylmuramoyl-L-alanyl-D-gamma-glutamyl-L-lysyl-D-alanyl-D-alanine + UMP(2-) <=> UDP-N-acetyl-alpha-D-muramoyl-L-alanyl-gamma-D-glutamyl-L-lysyl-D-alanyl-D-alanine + ditrans,octacis-undecaprenyl phosphate  (intracellular)
   Genes: L1440_00809

11. UDP-N-acetylmuramoyl-L-alanyl-gamma-D-glutamyl-meso-2,6-diaminopimeloyl-D-alanyl-D-alanine:undecaprenyl-phosphate phospho-N-acetylmuramoyl-pentapeptide-transferase, EC 2.7.8.13
   UDP-N-acetylmuramoyl-L-alanyl-D-glutamyl-6-carboxy-L-lysyl-D-alanyl-D-alanine + ditrans,octacis-undecaprenyl phosphate <=> N-acetylmuramoyl-L-alanyl-D-glutamyl-meso-2,6-diaminopimelyl-D-alanyl-D-alanine-diphosphoundecaprenol + UMP(2-)  (intracellular)
   Genes: L1440_00809 or MetaCyc_GJU4_806_MONOMER

12. UDP-N-acetyl-D-glucosamine:undecaprenyl-diphospho-N-acetylmuramoyl-L-alanyl-gamma-D-glutamyl-meso-2,6-diaminopimeloyl-D-alanyl-D-alanine 4-beta-N-acetylglucosaminlytransferase, EC 2.4.1.227
   H(+) + N-acetylmuramoyl-L-alanyl-D-glutamyl-meso-2,6-diaminopimelyl-D-alanyl-D-alanine-diphosphoundecaprenyl-N-acetylglucosamine + UDP <=> N-acetylmuramoyl-L-alanyl-D-glutamyl-meso-2,6-diaminopimelyl-D-alanyl-D-alanine-diphosphoundecaprenol + UDP-N-acetyl-alpha-D-glucosamine(2-)  (intracellular)
   Genes: L1440_00813 or MetaCyc_GJU4_810_MONOMER

13. Phosphoenolpyruvate:UDP-N-acetyl-D-glucosamine 1-carboxyvinyl-transferase, EC 2.5.1.7
   UDP-N-acetyl-alpha-D-glucosamine(2-) + phosphoenolpyruvate <=> UDP-N-acetyl-3-O-(1-carboxylatovinyl)-alpha-D-glucosamine + phosphate  (intracellular)
   Genes: L1440_00478 or MetaCyc_GJU4_482_MONOMER